One subsystem of bin9.mdl (vicru93/Community-scale-metabolic-modelling-in-AD), a genome-scale metabolic model of an organism or community that the file does not name: 65 reactions and 83 genes.
The model file names no subsystems; reactions are grouped by the subsystem or pathway that their identifiers have in BiGG, VMH, KEGG or MetaCyc, so a group may be only a fragment of its pathway.

reaction | equation | compartment | EC | gene rule | PMID
4-Hydroxybenzoate transport via proton symport | H+ [extracellular space] + 4-Hydroxybenzoate [extracellular space] <-> H+ [cytosol] + 4-Hydroxybenzoate [cytosol] | several | - | bin9_SPAdes_re-assembly_contigs.fa_assembly.RAST.CDS.1420 and bin9_SPAdes_re-assembly_contigs.fa_assembly.RAST.CDS.1420_mRNA | -
L-methionine R-oxide transport via ABC system | H2O [cytosol] + ATP [cytosol] + L-methionine R-oxide [extracellular space] -> ADP [cytosol] + Phosphate [cytosol] + H+ [cytosol] + L-methionine R-oxide [cytosol] | several | - | bin9_SPAdes_re-assembly_contigs.fa_assembly.RAST.CDS.401_mRNA and bin9_SPAdes_re-assembly_contigs.fa_assembly.RAST.CDS.403_mRNA and bin9_SPAdes_re-assembly_contigs.fa_assembly.RAST.CDS.401 and bin9_SPAdes_re-assembly_contigs.fa_assembly.RAST.CDS.403 | -
Lead (Pb+2) ABC transporter | H2O [cytosol] + ATP [cytosol] + Pb [cytosol] -> ADP [cytosol] + Phosphate [cytosol] + H+ [cytosol] + Pb [extracellular space] | several | - | bin9_SPAdes_re-assembly_contigs.fa_assembly.RAST.CDS.77 and bin9_SPAdes_re-assembly_contigs.fa_assembly.RAST.CDS.178 and bin9_SPAdes_re-assembly_contigs.fa_assembly.RAST.CDS.225 | -
oligopeptide-transporting ATPase | H2O [cytosol] + ATP [cytosol] + L-alanylglycine [extracellular space] -> ADP [cytosol] + Phosphate [cytosol] + H+ [cytosol] + L-alanylglycine [cytosol] | several | 3.6.3.23 | bin9_SPAdes_re-assembly_contigs.fa_assembly.RAST.CDS.891 and bin9_SPAdes_re-assembly_contigs.fa_assembly.RAST.CDS.891_mRNA | -
Dipeptide transport via ABC system (ala-thr) | H2O [cytosol] + ATP [cytosol] + ala-L-Thr-L [extracellular space] -> ADP [cytosol] + Phosphate [cytosol] + H+ [cytosol] + ala-L-Thr-L [cytosol] | several | 3.A.1.5.- | bin9_SPAdes_re-assembly_contigs.fa_assembly.RAST.CDS.891 and bin9_SPAdes_re-assembly_contigs.fa_assembly.RAST.CDS.891_mRNA | -
phosphate ABC transporter permease protein | PPi [cytosol] + H+ [cytosol] -> PPi [extracellular space] + H+ [extracellular space] | several | - | bin9_SPAdes_re-assembly_contigs.fa_assembly.RAST.CDS.1469_mRNA and bin9_SPAdes_re-assembly_contigs.fa_assembly.RAST.CDS.1469 | -
Dipeptide transport via ABC system (ala-glu) | H2O [cytosol] + ATP [cytosol] + ala-L-glu-L [extracellular space] -> ADP [cytosol] + Phosphate [cytosol] + H+ [cytosol] + ala-L-glu-L [cytosol] | several | 3.A.1.5.- | bin9_SPAdes_re-assembly_contigs.fa_assembly.RAST.CDS.891 and bin9_SPAdes_re-assembly_contigs.fa_assembly.RAST.CDS.891_mRNA | -
salicin transport via PEP:Pyr PTS | Phosphoenolpyruvate [cytosol] + Salicin [extracellular space] <-> Pyruvate [cytosol] + Salicin-6P [cytosol] | several | - | bin9_SPAdes_re-assembly_contigs.fa_assembly.RAST.CDS.1344 and bin9_SPAdes_re-assembly_contigs.fa_assembly.RAST.CDS.1344_mRNA | -
D-glucosamine transport via PEP:Pyr PTS | Phosphoenolpyruvate [cytosol] + GLUM [extracellular space] <-> Pyruvate [cytosol] + D-Glucosamine phosphate [cytosol] | several | - | bin9_SPAdes_re-assembly_contigs.fa_assembly.RAST.CDS.1344 and bin9_SPAdes_re-assembly_contigs.fa_assembly.RAST.CDS.1344_mRNA | -
D-fructose transport via PEP:Pyr PTS | Phosphoenolpyruvate [cytosol] + D-Fructose [extracellular space] <-> Pyruvate [cytosol] + D-fructose-1-phosphate [cytosol] | several | - | bin9_SPAdes_re-assembly_contigs.fa_assembly.RAST.CDS.1344 and bin9_SPAdes_re-assembly_contigs.fa_assembly.RAST.CDS.1344_mRNA | -
mannitol transport via PEP:Pyr PTS | Phosphoenolpyruvate [cytosol] + D-Mannitol [extracellular space] <-> Pyruvate [cytosol] + D-mannitol-1-phosphate [cytosol] | several | - | bin9_SPAdes_re-assembly_contigs.fa_assembly.RAST.CDS.1078 and bin9_SPAdes_re-assembly_contigs.fa_assembly.RAST.CDS.1344 and bin9_SPAdes_re-assembly_contigs.fa_assembly.RAST.CDS.1344_mRNA | -
maltose transport via PEP:Pyr PTS | Phosphoenolpyruvate [cytosol] + Maltose [extracellular space] <-> Pyruvate [cytosol] + maltose-6-phosphate [cytosol] | several | - | bin9_SPAdes_re-assembly_contigs.fa_assembly.RAST.CDS.1344 and bin9_SPAdes_re-assembly_contigs.fa_assembly.RAST.CDS.1344_mRNA | -
D-mannose transport via PEP:Pyr PTS | Phosphoenolpyruvate [cytosol] + D-Mannose [extracellular space] <-> Pyruvate [cytosol] + D-mannose-6-phosphate [cytosol] | several | - | bin9_SPAdes_re-assembly_contigs.fa_assembly.RAST.CDS.1344 and bin9_SPAdes_re-assembly_contigs.fa_assembly.RAST.CDS.1344_mRNA | -
trehalose transport via PEP:Pyr PTS | Phosphoenolpyruvate [cytosol] + TRHL [extracellular space] <-> Pyruvate [cytosol] + Trehalose 6-phosphate [cytosol] | several | - | bin9_SPAdes_re-assembly_contigs.fa_assembly.RAST.CDS.1344 and bin9_SPAdes_re-assembly_contigs.fa_assembly.RAST.CDS.1344_mRNA | -
ATP phosphohydrolase (glycerol-3-phosphate-importing) | H2O [cytosol] + ATP [cytosol] + Glycerol-3-phosphate [extracellular space] -> ADP [cytosol] + Phosphate [cytosol] + H+ [cytosol] + Glycerol-3-phosphate [cytosol] | several | 3.6.3.20 | bin9_SPAdes_re-assembly_contigs.fa_assembly.RAST.CDS.908_mRNA and bin9_SPAdes_re-assembly_contigs.fa_assembly.RAST.CDS.908 | -
oligopeptide-transporting ATPase | H2O [cytosol] + ATP [cytosol] + Cys-Gly [extracellular space] -> ADP [cytosol] + Phosphate [cytosol] + H+ [cytosol] + Cys-Gly [cytosol] | several | 3.6.3.23 | bin9_SPAdes_re-assembly_contigs.fa_assembly.RAST.CDS.239_mRNA and bin9_SPAdes_re-assembly_contigs.fa_assembly.RAST.CDS.701 and bin9_SPAdes_re-assembly_contigs.fa_assembly.RAST.CDS.239 and bin9_SPAdes_re-assembly_contigs.fa_assembly.RAST.CDS.240_mRNA and bin9_SPAdes_re-assembly_contigs.fa_assembly.RAST.CDS.891_mRNA and bin9_SPAdes_re-assembly_contigs.fa_assembly.RAST.CDS.891 and bin9_SPAdes_re-assembly_contigs.fa_assembly.RAST.CDS.240 | -
oligopeptide-transporting ATPase | H2O [cytosol] + ATP [cytosol] + Gly-Met [extracellular space] -> ADP [cytosol] + Phosphate [cytosol] + H+ [cytosol] + Gly-Met [cytosol] | several | 3.6.3.23 | bin9_SPAdes_re-assembly_contigs.fa_assembly.RAST.CDS.891 and bin9_SPAdes_re-assembly_contigs.fa_assembly.RAST.CDS.891_mRNA | -
nonpolar-amino-acid-transporting ATPase | H2O [cytosol] + ATP [cytosol] + L-Methionine [extracellular space] -> ADP [cytosol] + Phosphate [cytosol] + L-Methionine [cytosol] + H+ [cytosol] | several | 3.6.3.22 | bin9_SPAdes_re-assembly_contigs.fa_assembly.RAST.CDS.1598 and bin9_SPAdes_re-assembly_contigs.fa_assembly.RAST.CDS.403 and bin9_SPAdes_re-assembly_contigs.fa_assembly.RAST.CDS.401_mRNA and bin9_SPAdes_re-assembly_contigs.fa_assembly.RAST.CDS.403_mRNA and bin9_SPAdes_re-assembly_contigs.fa_assembly.RAST.CDS.402 and bin9_SPAdes_re-assembly_contigs.fa_assembly.RAST.CDS.401 | -
oligopeptide-transporting ATPase | H2O [cytosol] + ATP [cytosol] + ala-L-asp-L [extracellular space] -> ADP [cytosol] + Phosphate [cytosol] + H+ [cytosol] + ala-L-asp-L [cytosol] | several | 3.6.3.23 | bin9_SPAdes_re-assembly_contigs.fa_assembly.RAST.CDS.891 and bin9_SPAdes_re-assembly_contigs.fa_assembly.RAST.CDS.891_mRNA | -
Gly-Phe ABC transporters | H2O [cytosol] + ATP [cytosol] + Gly-Phe [extracellular space] -> ADP [cytosol] + Phosphate [cytosol] + H+ [cytosol] + Gly-Phe [cytosol] | several | 3.A.1.5.- | bin9_SPAdes_re-assembly_contigs.fa_assembly.RAST.CDS.891 and bin9_SPAdes_re-assembly_contigs.fa_assembly.RAST.CDS.891_mRNA | -
Gly-Cys ABC transporters | H2O [cytosol] + ATP [cytosol] + Gly-Cys [extracellular space] -> ADP [cytosol] + Phosphate [cytosol] + H+ [cytosol] + Gly-Cys [cytosol] | several | 3.A.1.5.- | bin9_SPAdes_re-assembly_contigs.fa_assembly.RAST.CDS.452 and bin9_SPAdes_re-assembly_contigs.fa_assembly.RAST.CDS.451 and bin9_SPAdes_re-assembly_contigs.fa_assembly.RAST.CDS.891_mRNA and bin9_SPAdes_re-assembly_contigs.fa_assembly.RAST.CDS.891 and bin9_SPAdes_re-assembly_contigs.fa_assembly.RAST.CDS.704 | -
oligopeptide-transporting ATPase | H2O [cytosol] + ATP [cytosol] + Gly-Gln [extracellular space] -> ADP [cytosol] + Phosphate [cytosol] + H+ [cytosol] + Gly-Gln [cytosol] | several | 3.6.3.23 | bin9_SPAdes_re-assembly_contigs.fa_assembly.RAST.CDS.891 and bin9_SPAdes_re-assembly_contigs.fa_assembly.RAST.CDS.891_mRNA | -
ATP phosphohydrolase (vitamin B12-importing) | H2O [cytosol] + ATP [cytosol] + Vitamin B12r [extracellular space] -> ADP [cytosol] + Phosphate [cytosol] + H+ [cytosol] + Vitamin B12r [cytosol] | several | 3.6.3.33 | bin9_SPAdes_re-assembly_contigs.fa_assembly.RAST.CDS.1601_mRNA and bin9_SPAdes_re-assembly_contigs.fa_assembly.RAST.CDS.1601 | -
Heme transport via ABC system | H2O [cytosol] + ATP [cytosol] + Heme [extracellular space] -> ADP [cytosol] + Phosphate [cytosol] + Heme [cytosol] + H+ [cytosol] | several | - | (bin9_SPAdes_re-assembly_contigs.fa_assembly.RAST.CDS.1935_mRNA and bin9_SPAdes_re-assembly_contigs.fa_assembly.RAST.CDS.1935) or (bin9_SPAdes_re-assembly_contigs.fa_assembly.RAST.CDS.1934_mRNA and bin9_SPAdes_re-assembly_contigs.fa_assembly.RAST.CDS.1934) | -
monosaccharide-transporting ATPase | H2O [cytosol] + ATP [cytosol] + Thyminose [extracellular space] -> ADP [cytosol] + Phosphate [cytosol] + H+ [cytosol] + Thyminose [cytosol] | several | 3.6.3.17 | bin9_SPAdes_re-assembly_contigs.fa_assembly.RAST.CDS.1737_mRNA and bin9_SPAdes_re-assembly_contigs.fa_assembly.RAST.CDS.1737 | -
Maltose-ABC transport | H2O [cytosol] + ATP [cytosol] + Maltose [extracellular space] -> ADP [cytosol] + Phosphate [cytosol] + H+ [cytosol] + Maltose [cytosol] | several | 3.6.3.19, 3.6.3.18 | (bin9_SPAdes_re-assembly_contigs.fa_assembly.RAST.CDS.1530 and bin9_SPAdes_re-assembly_contigs.fa_assembly.RAST.CDS.1530_mRNA and bin9_SPAdes_re-assembly_contigs.fa_assembly.RAST.CDS.1485 and bin9_SPAdes_re-assembly_contigs.fa_assembly.RAST.CDS.1485_mRNA) or (bin9_SPAdes_re-assembly_contigs.fa_assembly.RAST.CDS.1531_mRNA and bin9_SPAdes_re-assembly_contigs.fa_assembly.RAST.CDS.1531 and bin9_SPAdes_re-assembly_contigs.fa_assembly.RAST.CDS.1487 and bin9_SPAdes_re-assembly_contigs.fa_assembly.RAST.CDS.1487_mRNA and bin9_SPAdes_re-assembly_contigs.fa_assembly.RAST.CDS.1486 and bin9_SPAdes_re-assembly_contigs.fa_assembly.RAST.CDS.1486_mRNA) or (bin9_SPAdes_re-assembly_contigs.fa_assembly.RAST.CDS.1365_mRNA and bin9_SPAdes_re-assembly_contigs.fa_assembly.RAST.CDS.1784_mRNA and bin9_SPAdes_re-assembly_contigs.fa_assembly.RAST.CDS.1785 and bin9_SPAdes_re-assembly_contigs.fa_assembly.RAST.CDS.1785_mRNA and bin9_SPAdes_re-assembly_contigs.fa_assembly.RAST.CDS.1365 and bin9_SPAdes_re-assembly_contigs.fa_assembly.RAST.CDS.1784) | -
Gly-Try ABC transporters | H2O [cytosol] + ATP [cytosol] + Gly-Tyr [extracellular space] -> ADP [cytosol] + Phosphate [cytosol] + H+ [cytosol] + Gly-Tyr [cytosol] | several | 3.A.1.5.- | bin9_SPAdes_re-assembly_contigs.fa_assembly.RAST.CDS.891 and bin9_SPAdes_re-assembly_contigs.fa_assembly.RAST.CDS.891_mRNA | -
phosphonate-transporting ATPase | H2O [cytosol] + ATP [cytosol] + Phosphonate [extracellular space] -> ADP [cytosol] + Phosphate [cytosol] + H+ [cytosol] + Phosphonate [cytosol] | several | 7.3.2.2, 3.6.3.28 | bin9_SPAdes_re-assembly_contigs.fa_assembly.RAST.CDS.1205 and bin9_SPAdes_re-assembly_contigs.fa_assembly.RAST.CDS.1205_mRNA | -
L-methionine S-oxide transport via ABC system | H2O [cytosol] + ATP [cytosol] + L-Methionine S-oxide [extracellular space] -> ADP [cytosol] + Phosphate [cytosol] + H+ [cytosol] + L-Methionine S-oxide [cytosol] | several | - | bin9_SPAdes_re-assembly_contigs.fa_assembly.RAST.CDS.401_mRNA and bin9_SPAdes_re-assembly_contigs.fa_assembly.RAST.CDS.403_mRNA and bin9_SPAdes_re-assembly_contigs.fa_assembly.RAST.CDS.401 and bin9_SPAdes_re-assembly_contigs.fa_assembly.RAST.CDS.403 | -
oligopeptide-transporting ATPase | H2O [cytosol] + ATP [cytosol] + Ala-Leu [extracellular space] -> ADP [cytosol] + Phosphate [cytosol] + H+ [cytosol] + Ala-Leu [cytosol] | several | 3.6.3.23 | bin9_SPAdes_re-assembly_contigs.fa_assembly.RAST.CDS.891 and bin9_SPAdes_re-assembly_contigs.fa_assembly.RAST.CDS.891_mRNA | -
oligopeptide-transporting ATPase | H2O [cytosol] + ATP [cytosol] + gly-asp-L [extracellular space] -> ADP [cytosol] + Phosphate [cytosol] + H+ [cytosol] + gly-asp-L [cytosol] | several | 3.6.3.23 | bin9_SPAdes_re-assembly_contigs.fa_assembly.RAST.CDS.891 and bin9_SPAdes_re-assembly_contigs.fa_assembly.RAST.CDS.891_mRNA | -
D-glucose transport via PEP:Pyr PTS | D-Glucose [extracellular space] + Phosphoenolpyruvate [cytosol] -> Pyruvate [cytosol] + D-glucose-6-phosphate [cytosol] | several | - | bin9_SPAdes_re-assembly_contigs.fa_assembly.RAST.CDS.1344 and bin9_SPAdes_re-assembly_contigs.fa_assembly.RAST.CDS.1344_mRNA | -
Dipeptide transport via ABC system (gly-pro-L) | H2O [cytosol] + ATP [cytosol] + gly-pro-L [extracellular space] -> ADP [cytosol] + Phosphate [cytosol] + H+ [cytosol] + gly-pro-L [cytosol] | several | 3.A.1.5.- | bin9_SPAdes_re-assembly_contigs.fa_assembly.RAST.CDS.891 and bin9_SPAdes_re-assembly_contigs.fa_assembly.RAST.CDS.891_mRNA | -
Gly-Leu ABC transporters | H2O [cytosol] + ATP [cytosol] + Gly-Leu [extracellular space] -> ADP [cytosol] + Phosphate [cytosol] + H+ [cytosol] + Gly-Leu [cytosol] | several | 3.A.1.5.- | bin9_SPAdes_re-assembly_contigs.fa_assembly.RAST.CDS.891 and bin9_SPAdes_re-assembly_contigs.fa_assembly.RAST.CDS.891_mRNA | -
nonpolar-amino-acid-transporting ATPase | H2O [cytosol] + ATP [cytosol] + L-Isoleucine [extracellular space] -> ADP [cytosol] + Phosphate [cytosol] + H+ [cytosol] + L-Isoleucine [cytosol] | several | 3.6.3.22 | bin9_SPAdes_re-assembly_contigs.fa_assembly.RAST.CDS.1929 and bin9_SPAdes_re-assembly_contigs.fa_assembly.RAST.CDS.1694 and bin9_SPAdes_re-assembly_contigs.fa_assembly.RAST.CDS.1692 and bin9_SPAdes_re-assembly_contigs.fa_assembly.RAST.CDS.1692_mRNA and bin9_SPAdes_re-assembly_contigs.fa_assembly.RAST.CDS.1927 and bin9_SPAdes_re-assembly_contigs.fa_assembly.RAST.CDS.1694_mRNA and bin9_SPAdes_re-assembly_contigs.fa_assembly.RAST.CDS.1693_mRNA and bin9_SPAdes_re-assembly_contigs.fa_assembly.RAST.CDS.1695_mRNA and bin9_SPAdes_re-assembly_contigs.fa_assembly.RAST.CDS.1929_mRNA and bin9_SPAdes_re-assembly_contigs.fa_assembly.RAST.CDS.1693 and bin9_SPAdes_re-assembly_contigs.fa_assembly.RAST.CDS.1695 and bin9_SPAdes_re-assembly_contigs.fa_assembly.RAST.CDS.1927_mRNA | -
Vitamin ABC transport | H2O [cytosol] + ATP [cytosol] + Vitamin B12 [extracellular space] -> ADP [cytosol] + Phosphate [cytosol] + H+ [cytosol] + Vitamin B12 [cytosol] | several | - | bin9_SPAdes_re-assembly_contigs.fa_assembly.RAST.CDS.1259 and bin9_SPAdes_re-assembly_contigs.fa_assembly.RAST.CDS.1601_mRNA and bin9_SPAdes_re-assembly_contigs.fa_assembly.RAST.CDS.751 and bin9_SPAdes_re-assembly_contigs.fa_assembly.RAST.CDS.1601 and bin9_SPAdes_re-assembly_contigs.fa_assembly.RAST.CDS.750 | -
Dipeptide transport via ABC system (gly-glu) | H2O [cytosol] + ATP [cytosol] + gly-glu-L [extracellular space] -> ADP [cytosol] + Phosphate [cytosol] + H+ [cytosol] + gly-glu-L [cytosol] | several | - | bin9_SPAdes_re-assembly_contigs.fa_assembly.RAST.CDS.891 and bin9_SPAdes_re-assembly_contigs.fa_assembly.RAST.CDS.891_mRNA | -
oligopeptide-transporting ATPase | H2O [cytosol] + ATP [cytosol] + Ala-Gln [extracellular space] -> ADP [cytosol] + Phosphate [cytosol] + H+ [cytosol] + Ala-Gln [cytosol] | several | 3.6.3.23 | bin9_SPAdes_re-assembly_contigs.fa_assembly.RAST.CDS.891 and bin9_SPAdes_re-assembly_contigs.fa_assembly.RAST.CDS.891_mRNA | -
Uracil permease | H+ [extracellular space] + Uracil [extracellular space] <-> H+ [cytosol] + Uracil [cytosol] | several | 2.A.40.-.- | bin9_SPAdes_re-assembly_contigs.fa_assembly.RAST.CDS.664_mRNA and bin9_SPAdes_re-assembly_contigs.fa_assembly.RAST.CDS.664 | -
Dipeptide transport via ABC system (met-ala) | H2O [cytosol] + ATP [cytosol] + met-L-ala-L [extracellular space] -> ADP [cytosol] + Phosphate [cytosol] + H+ [cytosol] + met-L-ala-L [cytosol] | several | 3.A.1.5.- | bin9_SPAdes_re-assembly_contigs.fa_assembly.RAST.CDS.891 and bin9_SPAdes_re-assembly_contigs.fa_assembly.RAST.CDS.891_mRNA | -
nonpolar-amino-acid-transporting ATPase | H2O [cytosol] + ATP [cytosol] + L-Valine [extracellular space] -> ADP [cytosol] + Phosphate [cytosol] + H+ [cytosol] + L-Valine [cytosol] | several | 3.6.3.22 | bin9_SPAdes_re-assembly_contigs.fa_assembly.RAST.CDS.1929 and bin9_SPAdes_re-assembly_contigs.fa_assembly.RAST.CDS.1694 and bin9_SPAdes_re-assembly_contigs.fa_assembly.RAST.CDS.1692 and bin9_SPAdes_re-assembly_contigs.fa_assembly.RAST.CDS.1692_mRNA and bin9_SPAdes_re-assembly_contigs.fa_assembly.RAST.CDS.1927 and bin9_SPAdes_re-assembly_contigs.fa_assembly.RAST.CDS.1694_mRNA and bin9_SPAdes_re-assembly_contigs.fa_assembly.RAST.CDS.1693_mRNA and bin9_SPAdes_re-assembly_contigs.fa_assembly.RAST.CDS.1695_mRNA and bin9_SPAdes_re-assembly_contigs.fa_assembly.RAST.CDS.1929_mRNA and bin9_SPAdes_re-assembly_contigs.fa_assembly.RAST.CDS.1693 and bin9_SPAdes_re-assembly_contigs.fa_assembly.RAST.CDS.1695 and bin9_SPAdes_re-assembly_contigs.fa_assembly.RAST.CDS.1927_mRNA | -
Dipeptide transport via ABC system (gly-asn) | H2O [cytosol] + ATP [cytosol] + gly-asn-L [extracellular space] -> ADP [cytosol] + Phosphate [cytosol] + H+ [cytosol] + gly-asn-L [cytosol] | several | 3.A.1.5.- | bin9_SPAdes_re-assembly_contigs.fa_assembly.RAST.CDS.891 and bin9_SPAdes_re-assembly_contigs.fa_assembly.RAST.CDS.891_mRNA | -
oligopeptide-transporting ATPase | H2O [cytosol] + ATP [cytosol] + Ala-His [extracellular space] -> ADP [cytosol] + Phosphate [cytosol] + H+ [cytosol] + Ala-His [cytosol] | several | 3.6.3.23 | bin9_SPAdes_re-assembly_contigs.fa_assembly.RAST.CDS.891 and bin9_SPAdes_re-assembly_contigs.fa_assembly.RAST.CDS.891_mRNA | -
cobalt (Co+2) transport via diffusion (extracellular to periplasm) | Co2+ [cytosol] <-> Co2+ [extracellular space] | several | - | bin9_SPAdes_re-assembly_contigs.fa_assembly.RAST.CDS.95_mRNA and bin9_SPAdes_re-assembly_contigs.fa_assembly.RAST.CDS.95 | -
Tetrathionate transport in via proton symport | H+ [extracellular space] + Tetrathionate [extracellular space] <-> H+ [cytosol] + Tetrathionate [cytosol] | several | - | - | -
ATP phosphohydrolase (ferric-ion-transporting) | H2O [cytosol] + ATP [cytosol] + fe3 [extracellular space] -> ADP [cytosol] + Phosphate [cytosol] + H+ [cytosol] + fe3 [cytosol] | several | 3.6.3.30 | - | -
D-lactate transport via proton symport (periplasm) | H+ [extracellular space] + D-Lactate [extracellular space] <-> H+ [cytosol] + D-Lactate [cytosol] | several | - | - | -
h2s transport (periplasm) | H2S [cytosol] <-> H2S [extracellular space] | several | - | - | -
Transport of dicarboxylates, extracellular | H+ [cytosol] + Fumarate [cytosol] -> H+ [extracellular space] + Fumarate [extracellular space] | several | 2.A.56.-.- | - | -
D-Methionine transport via proton symport | H+ [cytosol] + D-Methionine [cytosol] -> H+ [extracellular space] + D-Methionine [extracellular space] | several | - | - | -
AMP transport in/out via proton symport | AMP [extracellular space] + H+ [extracellular space] -> AMP [cytosol] + H+ [cytosol] | several | - | - | -
5-Methylthio-D-ribose transport in/out via proton symport | H+ [cytosol] + 5-Methylthio-D-ribose [cytosol] -> H+ [extracellular space] + 5-Methylthio-D-ribose [extracellular space] | several | - | - | -
Glutathione transport via proton symport | GSH [extracellular space] + H+ [extracellular space] -> GSH [cytosol] + H+ [cytosol] | several | - | - | -
riboflavin transport in via proton symport | H+ [extracellular space] + Riboflavin [extracellular space] -> H+ [cytosol] + Riboflavin [cytosol] | several | - | - | -
chorismate transport in/out via proton symport | H+ [extracellular space] + Chorismate [extracellular space] -> H+ [cytosol] + Chorismate [cytosol] | several | - | - | -
NADH dehydrogenase (ubiquinone-8 & 4 protons) | NAD [cytosol] + 4 H+ [extracellular space] + Ubiquinol-8 [cytosol] -> NADH [cytosol] + 5 H+ [cytosol] + Ubiquinone-8 [cytosol] | several | 1.6.5.3 | - | -
citrate-Ca2+:H+ symporter | Ca2+ [extracellular space] + H+ [extracellular space] + Citrate [extracellular space] -> Ca2+ [cytosol] + H+ [cytosol] + Citrate [cytosol] | several | - | - | -
folate transport via proton simport | H+ [extracellular space] + Folate [extracellular space] -> Folate [cytosol] + H+ [cytosol] | several | - | - | -
Copper transport via ABC system | H2O [cytosol] + ATP [cytosol] + Cu2+ [extracellular space] -> ADP [cytosol] + Phosphate [cytosol] + Cu2+ [cytosol] + H+ [cytosol] | several | - | bin9_SPAdes_re-assembly_contigs.fa_assembly.RAST.CDS.77 and bin9_SPAdes_re-assembly_contigs.fa_assembly.RAST.CDS.178 and bin9_SPAdes_re-assembly_contigs.fa_assembly.RAST.CDS.225 | -
Copper-transporting ATPase | H2O [cytosol] + ATP [cytosol] + Cu2+ [cytosol] -> ADP [cytosol] + Phosphate [cytosol] + Cu2+ [extracellular space] + H+ [cytosol] | several | 3.6.3.-, 3.6.3.4 | bin9_SPAdes_re-assembly_contigs.fa_assembly.RAST.CDS.77 and bin9_SPAdes_re-assembly_contigs.fa_assembly.RAST.CDS.178 and bin9_SPAdes_re-assembly_contigs.fa_assembly.RAST.CDS.225 | -
zinc transport via ABC system | H2O [cytosol] + ATP [cytosol] + Zn2+ [extracellular space] -> ADP [cytosol] + Phosphate [cytosol] + Zn2+ [cytosol] + H+ [cytosol] | several | 3.A.1.15.-, 7.2.2.s | bin9_SPAdes_re-assembly_contigs.fa_assembly.RAST.CDS.808_mRNA and bin9_SPAdes_re-assembly_contigs.fa_assembly.RAST.CDS.807 and bin9_SPAdes_re-assembly_contigs.fa_assembly.RAST.CDS.807_mRNA and bin9_SPAdes_re-assembly_contigs.fa_assembly.RAST.CDS.809 and bin9_SPAdes_re-assembly_contigs.fa_assembly.RAST.CDS.809_mRNA and bin9_SPAdes_re-assembly_contigs.fa_assembly.RAST.CDS.808 | -
Zn2+:proton symport | Zn2+ [extracellular space] + H+ [extracellular space] <-> Zn2+ [cytosol] + H+ [cytosol] | several | - | bin9_SPAdes_re-assembly_contigs.fa_assembly.RAST.CDS.694 and bin9_SPAdes_re-assembly_contigs.fa_assembly.RAST.CDS.165_mRNA and bin9_SPAdes_re-assembly_contigs.fa_assembly.RAST.CDS.165 and bin9_SPAdes_re-assembly_contigs.fa_assembly.RAST.CDS.694_mRNA | -
ZN2t4 | Zn2+ [cytosol] + H+ [extracellular space] + K+ [extracellular space] -> Zn2+ [extracellular space] + H+ [cytosol] + K+ [cytosol] | several | - | - | -
monosaccharide-transporting ATPase | H2O [cytosol] + ATP [cytosol] + D-Ribose [extracellular space] -> ADP [cytosol] + Phosphate [cytosol] + H+ [cytosol] + D-Ribose [cytosol] | several | 3.6.3.17 | bin9_SPAdes_re-assembly_contigs.fa_assembly.RAST.CDS.1737_mRNA and bin9_SPAdes_re-assembly_contigs.fa_assembly.RAST.CDS.1737 | -
D-ribose transport out via ABC system | H2O [cytosol] + ATP [cytosol] + D-Ribose [cytosol] -> ADP [cytosol] + Phosphate [cytosol] + H+ [cytosol] + D-Ribose [extracellular space] | several | 3.A.1.2.- | bin9_SPAdes_re-assembly_contigs.fa_assembly.RAST.CDS.1737_mRNA and bin9_SPAdes_re-assembly_contigs.fa_assembly.RAST.CDS.1737 | -

Genes: bin9_SPAdes_re-assembly_contigs.fa_assembly.RAST.CDS.1420, bin9_SPAdes_re-assembly_contigs.fa_assembly.RAST.CDS.1420_mRNA, bin9_SPAdes_re-assembly_contigs.fa_assembly.RAST.CDS.401_mRNA, bin9_SPAdes_re-assembly_contigs.fa_assembly.RAST.CDS.403_mRNA, bin9_SPAdes_re-assembly_contigs.fa_assembly.RAST.CDS.401, bin9_SPAdes_re-assembly_contigs.fa_assembly.RAST.CDS.403, bin9_SPAdes_re-assembly_contigs.fa_assembly.RAST.CDS.77, bin9_SPAdes_re-assembly_contigs.fa_assembly.RAST.CDS.178, bin9_SPAdes_re-assembly_contigs.fa_assembly.RAST.CDS.225, bin9_SPAdes_re-assembly_contigs.fa_assembly.RAST.CDS.891, bin9_SPAdes_re-assembly_contigs.fa_assembly.RAST.CDS.891_mRNA, bin9_SPAdes_re-assembly_contigs.fa_assembly.RAST.CDS.1469_mRNA, bin9_SPAdes_re-assembly_contigs.fa_assembly.RAST.CDS.1469, bin9_SPAdes_re-assembly_contigs.fa_assembly.RAST.CDS.1344, bin9_SPAdes_re-assembly_contigs.fa_assembly.RAST.CDS.1344_mRNA, bin9_SPAdes_re-assembly_contigs.fa_assembly.RAST.CDS.908_mRNA, bin9_SPAdes_re-assembly_contigs.fa_assembly.RAST.CDS.908, bin9_SPAdes_re-assembly_contigs.fa_assembly.RAST.CDS.1078, bin9_SPAdes_re-assembly_contigs.fa_assembly.RAST.CDS.239_mRNA, bin9_SPAdes_re-assembly_contigs.fa_assembly.RAST.CDS.701, bin9_SPAdes_re-assembly_contigs.fa_assembly.RAST.CDS.239, bin9_SPAdes_re-assembly_contigs.fa_assembly.RAST.CDS.240_mRNA, bin9_SPAdes_re-assembly_contigs.fa_assembly.RAST.CDS.240, bin9_SPAdes_re-assembly_contigs.fa_assembly.RAST.CDS.1598, bin9_SPAdes_re-assembly_contigs.fa_assembly.RAST.CDS.402, bin9_SPAdes_re-assembly_contigs.fa_assembly.RAST.CDS.808_mRNA, bin9_SPAdes_re-assembly_contigs.fa_assembly.RAST.CDS.807, bin9_SPAdes_re-assembly_contigs.fa_assembly.RAST.CDS.807_mRNA, bin9_SPAdes_re-assembly_contigs.fa_assembly.RAST.CDS.809, bin9_SPAdes_re-assembly_contigs.fa_assembly.RAST.CDS.809_mRNA, bin9_SPAdes_re-assembly_contigs.fa_assembly.RAST.CDS.808, bin9_SPAdes_re-assembly_contigs.fa_assembly.RAST.CDS.452, bin9_SPAdes_re-assembly_contigs.fa_assembly.RAST.CDS.451, bin9_SPAdes_re-assembly_contigs.fa_assembly.RAST.CDS.704, bin9_SPAdes_re-assembly_contigs.fa_assembly.RAST.CDS.1601_mRNA, bin9_SPAdes_re-assembly_contigs.fa_assembly.RAST.CDS.1601, bin9_SPAdes_re-assembly_contigs.fa_assembly.RAST.CDS.1935_mRNA, bin9_SPAdes_re-assembly_contigs.fa_assembly.RAST.CDS.1935, bin9_SPAdes_re-assembly_contigs.fa_assembly.RAST.CDS.1934_mRNA, bin9_SPAdes_re-assembly_contigs.fa_assembly.RAST.CDS.1934, bin9_SPAdes_re-assembly_contigs.fa_assembly.RAST.CDS.1737_mRNA, bin9_SPAdes_re-assembly_contigs.fa_assembly.RAST.CDS.1737, bin9_SPAdes_re-assembly_contigs.fa_assembly.RAST.CDS.1530, bin9_SPAdes_re-assembly_contigs.fa_assembly.RAST.CDS.1530_mRNA, bin9_SPAdes_re-assembly_contigs.fa_assembly.RAST.CDS.1485, bin9_SPAdes_re-assembly_contigs.fa_assembly.RAST.CDS.1485_mRNA, bin9_SPAdes_re-assembly_contigs.fa_assembly.RAST.CDS.1531_mRNA, bin9_SPAdes_re-assembly_contigs.fa_assembly.RAST.CDS.1531, bin9_SPAdes_re-assembly_contigs.fa_assembly.RAST.CDS.1487, bin9_SPAdes_re-assembly_contigs.fa_assembly.RAST.CDS.1487_mRNA, bin9_SPAdes_re-assembly_contigs.fa_assembly.RAST.CDS.1486, bin9_SPAdes_re-assembly_contigs.fa_assembly.RAST.CDS.1486_mRNA, bin9_SPAdes_re-assembly_contigs.fa_assembly.RAST.CDS.1365_mRNA, bin9_SPAdes_re-assembly_contigs.fa_assembly.RAST.CDS.1784_mRNA, bin9_SPAdes_re-assembly_contigs.fa_assembly.RAST.CDS.1785, bin9_SPAdes_re-assembly_contigs.fa_assembly.RAST.CDS.1785_mRNA, bin9_SPAdes_re-assembly_contigs.fa_assembly.RAST.CDS.1365, bin9_SPAdes_re-assembly_contigs.fa_assembly.RAST.CDS.1784, bin9_SPAdes_re-assembly_contigs.fa_assembly.RAST.CDS.1205, bin9_SPAdes_re-assembly_contigs.fa_assembly.RAST.CDS.1205_mRNA, bin9_SPAdes_re-assembly_contigs.fa_assembly.RAST.CDS.1929, bin9_SPAdes_re-assembly_contigs.fa_assembly.RAST.CDS.1694, bin9_SPAdes_re-assembly_contigs.fa_assembly.RAST.CDS.1692, bin9_SPAdes_re-assembly_contigs.fa_assembly.RAST.CDS.1692_mRNA, bin9_SPAdes_re-assembly_contigs.fa_assembly.RAST.CDS.1927, bin9_SPAdes_re-assembly_contigs.fa_assembly.RAST.CDS.1694_mRNA, bin9_SPAdes_re-assembly_contigs.fa_assembly.RAST.CDS.1693_mRNA, bin9_SPAdes_re-assembly_contigs.fa_assembly.RAST.CDS.1695_mRNA, bin9_SPAdes_re-assembly_contigs.fa_assembly.RAST.CDS.1929_mRNA, bin9_SPAdes_re-assembly_contigs.fa_assembly.RAST.CDS.1693, bin9_SPAdes_re-assembly_contigs.fa_assembly.RAST.CDS.1695, bin9_SPAdes_re-assembly_contigs.fa_assembly.RAST.CDS.1927_mRNA, bin9_SPAdes_re-assembly_contigs.fa_assembly.RAST.CDS.1259, bin9_SPAdes_re-assembly_contigs.fa_assembly.RAST.CDS.751, bin9_SPAdes_re-assembly_contigs.fa_assembly.RAST.CDS.750, bin9_SPAdes_re-assembly_contigs.fa_assembly.RAST.CDS.664_mRNA, bin9_SPAdes_re-assembly_contigs.fa_assembly.RAST.CDS.664, bin9_SPAdes_re-assembly_contigs.fa_assembly.RAST.CDS.95_mRNA, bin9_SPAdes_re-assembly_contigs.fa_assembly.RAST.CDS.95, bin9_SPAdes_re-assembly_contigs.fa_assembly.RAST.CDS.694, bin9_SPAdes_re-assembly_contigs.fa_assembly.RAST.CDS.165_mRNA, bin9_SPAdes_re-assembly_contigs.fa_assembly.RAST.CDS.165, bin9_SPAdes_re-assembly_contigs.fa_assembly.RAST.CDS.694_mRNA

Subsystem: Transport